Glycosylphosphatidylinositol (GPI)-anchor biosynthesis in Yarrowia lipolytica
Subsystem of Genome-scale model of Yarrowia lipolytica W29 (yhong075-sketch/iyali26_gem), a genome-scale metabolic model of Yarrowia lipolytica. It holds 7 reactions and 9 genes.

1. GPI-anchor assembly, step 2 (R371), EC 3.5.1.89
   H2O + 6-(N-acetyl-alpha-D-glucosaminyl)-1-phosphatidyl-1D-myo-inositol <-> H+_p+1 + 6-(alpha-D-glucosaminyl)-1-phosphatidyl-1D-myo-inositol + acetate  (endoplasmic reticulum)
   Genes: YALI1_E25932g

2. acylation of GPI inositol at 2 position, GPI-anchor assembly, step 3 (R113), EC 2.3.-.-
   6-(alpha-D-glucosaminyl)-1-phosphatidyl-1D-myo-inositol + palmitoyl-CoA <-> 6-(alpha-D-glucosaminyl)-O-acyl-1-phosphatidyl-1D-myo-inositol + CoA  (endoplasmic reticulum)
   Genes: COBRAProtein101

3. GPI-anchor assembly, step 5 (R372)
   6-(alpha-D-glucosaminyl)-O-acyl-1-phosphatidyl-1D-myo-inositol + dolichyl D-mannosyl phosphate <-> dolichyl phosphate + 6-O-[alpha-D-mannosyl-(1-4)-alpha-D-glucosaminyl]-O-acyl-1-phosphatidyl-1D-myo-inositol  (endoplasmic reticulum)
   Genes: COBRAProtein399 and COBRAProtein400

4. GPI-anchor assembly, step 7 (R374), EC 2.4.1.-
   dolichyl D-mannosyl phosphate + 6-O-{2-O-[(2-aminoethyl)phosphoryl]-alpha-D-mannosyl-(1-4)-alpha-D-glucosaminyl}-O-acyl-1-phosphatidyl-1D-myo-inositol <-> dolichyl phosphate + 6-O-{alpha-D-mannosyl-(1-6)-2-O-[(2-aminoethyl)phosphoryl]-alpha-D-mannosyl-(1-4)-alpha-D-glucosaminyl}-O-acyl-1-phosphatidyl-1D-myo-inositol  (endoplasmic reticulum)
   Genes: COBRAProtein402

5. GPI-anchor assembly, step 8 (R375), EC 2.4.1.-
   dolichyl D-mannosyl phosphate + 6-O-{alpha-D-mannosyl-(1-6)-2-O-[(2-aminoethyl)phosphoryl]-alpha-D-mannosyl-(1-4)-alpha-D-glucosaminyl}-O-acyl-1-phosphatidyl-1D-myo-inositol <-> 6-O-{alpha-D-mannosyl-(1-2)-alpha-D-mannosyl-(1-6)-2-O-[(2-aminoethyl)phosphoryl]-alpha-D-mannosyl-(1-4)-alpha-D-glucosaminyl}-O-acyl-1-phosphatidyl-1D-myo-inositol  (endoplasmic reticulum)
   Genes: COBRAProtein403

6. GPI-anchor assembly, step 9 (R376)
   phosphatidylethanolamine + 6-O-{alpha-D-mannosyl-(1-2)-alpha-D-mannosyl-(1-6)-2-O-[(2-aminoethyl)phosphoryl]-alpha-D-mannosyl-(1-4)-alpha-D-glucosaminyl}-O-acyl-1-phosphatidyl-1D-myo-inositol <-> 6-[6-(2-aminoethylphosphoryl)-alpha-mannosyl-(1-6)-2-(2-aminoethylphosphoryl)-alpha-mannosyl-(1-6)-alpha-2-(2-aminoethylphosphoryl)mannosyl-(1-4)-alpha-glucosaminyl]-O-acyl-1-phosphatidyl-1D-myo-inositol + diglyceride  (endoplasmic reticulum)
   Genes: COBRAProtein404 or COBRAProtein405

7. GPI-anchor assembly, step 6 (R373), EC 2.-.-.-
   6-O-[alpha-D-mannosyl-(1-4)-alpha-D-glucosaminyl]-O-acyl-1-phosphatidyl-1D-myo-inositol + phosphatidylethanolamine <-> 6-O-{2-O-[(2-aminoethyl)phosphoryl]-alpha-D-mannosyl-(1-4)-alpha-D-glucosaminyl}-O-acyl-1-phosphatidyl-1D-myo-inositol  (endoplasmic reticulum)
   Genes: COBRAProtein401